One subsystem of 1423822.8 (Tjmoutinho/Lactobacillus), a genome-scale metabolic model of Loigolactobacillus coryniformis subsp. torquens DSM 20004 = KCTC 3535: 6 reactions and 3 genes.
The model file names no subsystems; reactions are grouped by the subsystem or pathway that their identifiers have in BiGG, VMH, KEGG or MetaCyc, so a group may be only a fragment of its pathway.

1. chenodeoxycholoyltaurine amidohydrolase, EC 3.5.1.24, 3.5.1.74
   H2O + Taurochenodeoxycholate <=> Taurine + Chenodiol  (cytosol)
   Genes: 1423822_._8_._peg_._1079 or 1423822_._8_._peg_._1542

2. Taurocholate amidohydrolase, EC 3.5.1.24
   H2O + Taurocholate <=> Taurine + Cholate  (cytosol)
   Genes: 1423822_._8_._peg_._1079 or 1423822_._8_._peg_._1542

3. Glycocholate amidohydrolase, EC 3.5.1.24
   H2O + Glycocholate <=> Glycine + Cholate  (cytosol)
   Genes: 1423822_._8_._peg_._1079 or 1423822_._8_._peg_._1542

4. Glycochenodeoxycholate amidohydrolase, EC 3.5.1.24
   H2O + Glycochenodeoxycholate <=> Glycine + Chenodiol  (cytosol)
   Genes: 1423822_._8_._peg_._1079 or 1423822_._8_._peg_._1542

5. 3alpha,7alpha,12alpha-trihydroxy-5beta-cholanoyl-CoA:propanoyl-CoA C-acyltransferase, EC 2.3.1.176
   Propionyl-CoA + Choloyl-CoA <=> CoA + 3alpha,7alpha,12alpha-Trihydroxy-5beta-24-oxocholestanoyl-CoA  (cytosol)
   Genes: 1423822_._8_._peg_._1682

6. Propanoyl-CoA:acetyl-CoA C-acyltransferase, EC 2.3.1.176
   Propionyl-CoA + Chenodeoxycholoyl-CoA <=> CoA + 3alpha,7alpha-Dihydroxy-5beta-24-oxocholestanoyl-CoA  (cytosol)
   Genes: 1423822_._8_._peg_._1682

Genes: 1423822_._8_._peg_._1079, 1423822_._8_._peg_._1542, 1423822_._8_._peg_._1682

Subsystem: Primary bile acid biosynthesis